# Metabolic pathways - Legionella pneumophila 2300/99 Alcoy (serogroup 1) (part 6 of 6)
KEGG pathway lpa01100
Organism: Legionella pneumophila 2300/99 Alcoy (serogroup 1) (Prokaryotes > Bacteria > other Gammaproteobacteria > Legionella)
The steps and any description are KEGG's general ones. This genome's genes are matched to them by orthology.

Further reactions
  Formate <=> CO2. Formate + NAD+ <=> H+ + CO2 + NADH (R00519, EC 1.17.1.9). Catalysed by formate dehydrogenase: lpa_00489.
  4-Guanidinobutanamide <=> 4-Guanidinobutanoate. 4-Guanidinobutanamide + H2O <=> 4-Guanidinobutanoate + Ammonia (R03180, EC 3.5.1.4). Catalysed by amidase: lpa_03372, amiC.
  D-Arginine <=> 5-Guanidino-2-oxopentanoate. D-Arginine + 2-Oxo acid <=> 5-Guanidino-2-oxopentanoate + D-Amino acid (R02924, EC 2.6.1.21). Catalysed by D-alanine transaminase: lpa_02202.
  Indole <=> L-Tryptophan. L-Serine + Indole <=> L-Tryptophan + H2O (R00674, EC 4.2.1.20). Catalysed by tryptophan synthase alpha chain: trpA; tryptophan synthase beta chain: trpB.
  Pyridoxal phosphate <=> Pyridoxamine phosphate. Pyridoxamine phosphate + H2O + Oxygen <=> Pyridoxal phosphate + Ammonia + Hydrogen peroxide (R00277, EC 1.4.3.5). Catalysed by pyridoxamine 5'-phosphate oxidase: lpa_00854, pdxH.
  O-Phospho-L-serine <=> L-Cysteine. O-Phospho-L-serine + Hydrogen sulfide <=> L-Cysteine + Orthophosphate (R07274, EC 2.5.1.47). Catalysed by cysteine synthase: lpa_04326.
  Thymine <=> Thymidine. Thymidine + Orthophosphate <=> Thymine + 2-Deoxy-D-ribose 1-phosphate (R01570, EC 2.4.2.4). Catalysed by thymidine phosphorylase: deoA (lpa_01558).
  Thymidine <=> dTMP. ATP + Thymidine <=> ADP + dTMP (R01567, EC 2.7.1.21). Catalysed by thymidine kinase: tdk (lpa_00998).
  dTTP <=> dTMP. dTTP + H2O <=> dTMP + Diphosphate (R11323, EC 3.6.1.-). Catalysed by nucleoside triphosphate pyrophosphatase: maf.
  Thymidine <=> dTMP. dTMP + H2O <=> Thymidine + Orthophosphate (R01569, EC 3.1.3.5). Catalysed by 5'-nucleotidase: ushA; 5'/3'-nucleotidase: surE.
  7,8-Diaminononanoate <=> 8-Amino-7-(carboxyamino)nonanoate. 7,8-Diaminononanoate + CO2 <=> 8-Amino-7-(carboxyamino)nonanoate (R12933, EC 6.3.3.3). Catalysed by dethiobiotin synthetase: bioD.
  3-Hydroxypimeloyl-CoA <=> 3-Oxopimeloyl-CoA. 3-Hydroxypimeloyl-CoA + NAD+ <=> 3-Oxopimeloyl-CoA + NADH + H+ (R05305, EC 1.1.1.35). Catalysed by 3-hydroxyacyl-CoA dehydrogenase / enoyl-CoA hydratase / 3-hydroxybutyryl-CoA epimerase: yfcX; 3-hydroxyacyl-CoA dehydrogenase: lpa_01996.
  3-Oxopimeloyl-CoA <=> Glutaryl-CoA. 3-Oxopimeloyl-CoA + CoA <=> Glutaryl-CoA + Acetyl-CoA (R05586, EC 2.3.1.16). Catalysed by acetyl-CoA acyltransferase: lpa_01997.
  Biotin <=> Biotinyl-5'-AMP. ATP + Biotin <=> Diphosphate + Biotinyl-5'-AMP (R01074, EC 6.3.4.15). Catalysed by BirA family transcriptional regulator, biotin operon repressor / biotin---[acetyl-CoA-carboxylase] ligase: birA (lpa_01197).
  Biotinyl-5'-AMP <=> Holo-[carboxylase]. Biotinyl-5'-AMP + Apo-[carboxylase] <=> AMP + Holo-[carboxylase] (R05145, EC 6.3.4.15). Catalysed by BirA family transcriptional regulator, biotin operon repressor / biotin---[acetyl-CoA-carboxylase] ligase: birA.
  HCO3- <=> CO2. HCO3- + H+ <=> CO2 + H2O (R10092, EC 4.2.1.1). Catalysed by carbonic anhydrase: lpa_01085, lpa_02802, cynT (lpa_03149), lpa_03656.
  Starch <=> alpha-D-Glucose. Starch + H2O <=> D-Glucose + Starch (R01790, EC 3.2.1.3). Catalysed by glucoamylase: lpa_00657.
  Starch <=> Dextrin. Starch <=> Dextrin + Maltose (R02112, EC 3.2.1.1). Catalysed by alpha-amylase: amyA (lpa_02412), lpa_02414.
  Maltodextrin <=> Maltose. Maltodextrin + H2O <=> Maltose (R11262, EC 3.2.1.1). Catalysed by alpha-amylase: amyA, lpa_02414.
  7,8-Dihydrobiopterin <=> Biopterin. 7,8-Dihydrobiopterin + NADP+ <=> Biopterin + NADPH + H+ (R12644, EC 1.5.1.33). Catalysed by pteridine reductase: lpa_04163.
  Tetrahydrobiopterin <=> Biopterin. Tetrahydrobiopterin + 2 NADP+ <=> Biopterin + 2 NADPH + 2 H+ (R01812, EC 1.5.1.33). Catalysed by pteridine reductase: lpa_04163.
  Tetrahydrobiopterin <=> 4a-Hydroxytetrahydrobiopterin. L-Phenylalanine + Tetrahydrobiopterin + Oxygen <=> L-Tyrosine + 4a-Hydroxytetrahydrobiopterin (R07211, EC 1.14.16.1). Catalysed by phenylalanine-4-hydroxylase: lpa_03875.
  4a-Hydroxytetrahydrobiopterin <=> Dihydrobiopterin. 4a-Hydroxytetrahydrobiopterin <=> Dihydrobiopterin + H2O (R04734, EC 4.2.1.96). Catalysed by 4a-hydroxytetrahydrobiopterin dehydratase: lpa_02916.
  Tetrahydrobiopterin <=> 7,8-Dihydrobiopterin. Tetrahydrobiopterin + NADP+ <=> 7,8-Dihydrobiopterin + NADPH + H+ (R11765, EC 1.5.1.3, 1.5.1.33). Catalysed by dihydrofolate reductase: folA; pteridine reductase: lpa_04163.
  Tyramine <=> 4-Hydroxyphenylacetaldehyde. Tyramine + H2O + Oxygen <=> 4-Hydroxyphenylacetaldehyde + Ammonia + Hydrogen peroxide (R02382, EC 1.4.3.21). Catalysed by primary-amine oxidase: tynA.
  1,3-Diaminopropane <=> 3-Aminopropanal. 1,3-Diaminopropane + Oxygen + H2O <=> 3-Aminopropanal + Ammonia + Hydrogen peroxide (R03139, EC 1.4.3.21). Catalysed by primary-amine oxidase: tynA.
  Sphinganine 1-phosphate <=> Ethanolamine phosphate. Sphinganine 1-phosphate <=> Ethanolamine phosphate + Hexadecanal (R02464, EC 4.1.2.27). Catalysed by sphinganine-1-phosphate aldolase: lpa_03118.
  Reduced FMN <=> Prenylated FMNH2. Dimethylallyl phosphate + Reduced FMN <=> Prenylated FMNH2 + Orthophosphate (R11225, EC 2.5.1.129). Catalysed by flavin prenyltransferase: ubiX.
  Dopamine <=> 3,4-Dihydroxyphenylacetaldehyde. Dopamine + H2O + Oxygen <=> 3,4-Dihydroxyphenylacetaldehyde + Ammonia + Hydrogen peroxide (R04300, EC 1.4.3.21). Catalysed by primary-amine oxidase: tynA.
  Propanoate <=> Propanoyl-CoA. ATP + Propanoate + CoA <=> AMP + Diphosphate + Propanoyl-CoA (R00925, EC 6.2.1.1). Catalysed by acetyl-CoA synthetase: acs.
  Propanoate <=> Propanoyl phosphate. ATP + Propanoate <=> ADP + Propanoyl phosphate (R01353, EC 2.7.2.1). Catalysed by acetate kinase: ackA.
  D-Tagatose 6-phosphate <=> D-Tagatose 1,6-bisphosphate. D-Tagatose 6-phosphate + ATP <=> D-Tagatose 1,6-bisphosphate + ADP (R03236, EC 2.7.1.11). Catalysed by ATP-dependent phosphofructokinase / diphosphate-dependent phosphofructokinase: pfkA.
  myo-Inositol 4-phosphate <=> myo-Inositol. myo-Inositol 4-phosphate + H2O <=> myo-Inositol + Orthophosphate (R01186, EC 3.1.3.25). Catalysed by myo-inositol-1(or 4)-monophosphatase: suhB.
  Agmatine <=> N-Carbamoylputrescine. Agmatine + H2O <=> N-Carbamoylputrescine + Ammonia (R01416, EC 3.5.3.12). Catalysed by agmatine deiminase: lpa_00005.
  N-Carbamoylputrescine <=> Putrescine. N-Carbamoylputrescine + H2O <=> Putrescine + CO2 + Ammonia (R01152, EC 3.5.1.53). Catalysed by N-carbamoylputrescine amidase: lpa_00008.
  N-Methylputrescine <=> 1-Methylpyrrolinium. N-Methylputrescine + Oxygen + H+ <=> 1-Methylpyrrolinium + Hydrogen peroxide + Ammonia (R04027, EC 1.4.3.21). Catalysed by primary-amine oxidase: tynA.
  3,4-Dihydroxymandelaldehyde <=> 3,4-Dihydroxyphenylethyleneglycol. 3,4-Dihydroxyphenylethyleneglycol + NAD+ <=> 3,4-Dihydroxymandelaldehyde + NADH + H+ (R04880, EC 1.1.1.1). Catalysed by alcohol dehydrogenase, propanol-preferring: adhP.
  L-Glutamate 5-semialdehyde <=> L-Glutamate. L-Glutamate 5-semialdehyde + NAD+ + H2O <=> L-Glutamate + NADH + H+ (R00245, EC 1.2.1.88). Catalysed by RHH-type transcriptional regulator, proline utilization regulon repressor / proline dehydrogenase / delta 1-pyrroline-5-carboxylate dehydrogenase: putA.
  sn-Glycerol 3-phosphate <=> Glycerone phosphate. sn-Glycerol 3-phosphate + NAD+ <=> Glycerone phosphate + NADH + H+ (R00842, EC 1.1.1.94). Catalysed by glycerol-3-phosphate dehydrogenase (NAD(P)+): gpsA (lpa_03310).
  sn-Glycerol 3-phosphate <=> Glycerone phosphate. sn-Glycerol 3-phosphate + NADP+ <=> Glycerone phosphate + NADPH + H+ (R00844, EC 1.1.1.94). Catalysed by glycerol-3-phosphate dehydrogenase (NAD(P)+): gpsA.
  sn-Glycerol 3-phosphate <=> Glycerol. ATP + Glycerol <=> ADP + sn-Glycerol 3-phosphate (R00847, EC 2.7.1.30). Catalysed by glycerol kinase: glpK (lpa_02077).
  sn-Glycerol 3-phosphate <=> Glycerone phosphate. sn-Glycerol 3-phosphate + FAD <=> Glycerone phosphate + FADH2 (R00848, EC 1.1.5.3). Catalysed by glycerol-3-phosphate dehydrogenase: glpA (lpa_02076).
  sn-Glycerol 3-phosphate <=> 1-Acyl-sn-glycerol 3-phosphate. Acyl phosphate + sn-Glycerol 3-phosphate <=> 1-Acyl-sn-glycerol 3-phosphate + Orthophosphate (R12241, EC 2.3.1.275). Catalysed by acyl phosphate:glycerol-3-phosphate acyltransferase: lpa_03373.
  1,2-Diacyl-sn-glycerol <=> 1,2-Diacyl-3-alpha-D-glucosyl-sn-glycerol. UDP-glucose + 1,2-Diacyl-sn-glycerol <=> UDP + 1,2-Diacyl-3-alpha-D-glucosyl-sn-glycerol (R10850, EC 2.4.1.337). Catalysed by 1,2-diacylglycerol 3-alpha-glucosyltransferase: rfaG (lpa_02358).
  1-Aminocyclopropane-1-carboxylate <=> 2-Oxobutanoate. 1-Aminocyclopropane-1-carboxylate + H2O <=> 2-Oxobutanoate + Ammonia (R00997, EC 3.5.99.7). Catalysed by 1-aminocyclopropane-1-carboxylate deaminase: rimM (lpa_02014).
  CDP-diacylglycerol <=> Phosphatidylglycerophosphate. CDP-diacylglycerol + sn-Glycerol 3-phosphate <=> CMP + Phosphatidylglycerophosphate (R01801, EC 2.7.8.5). Catalysed by CDP-diacylglycerol---glycerol-3-phosphate 3-phosphatidyltransferase: lpa_03285.
  Phosphatidylglycerophosphate <=> Phosphatidylglycerol. Phosphatidylglycerophosphate + H2O <=> Phosphatidylglycerol + Orthophosphate (R02029, EC 3.1.3.27). Catalysed by phosphatidylglycerophosphatase A: pgpA (lpa_01129).
  CDP-diacylglycerol + Phosphatidylglycerol <=> Cardiolipin. Phosphatidylglycerol + CDP-diacylglycerol <=> Cardiolipin + CMP (R02030, EC 2.7.8.41). Catalysed by cardiolipin synthase (CMP-forming): pgsA (lpa_04072).
  Cardiolipin <=> Phosphatidylglycerol. 2 Phosphatidylglycerol <=> Cardiolipin + Glycerol (R07390, EC 2.7.8.-). Catalysed by cardiolipin synthase A/B: lpa_02723.
  D-Glucose 6-phosphate <=> D-Glucose. ATP + D-Glucose <=> ADP + D-Glucose 6-phosphate (R00299, EC 2.7.1.2). Catalysed by glucokinase: glk.
  D-Glucose 6-phosphate <=> D-Fructose 6-phosphate (R00771, EC 5.3.1.9). Catalysed by glucose-6-phosphate isomerase: pgi.
  D-Ornithine <=> 5-Amino-2-oxopentanoic acid. D-Ornithine + 2-Oxo acid <=> 5-Amino-2-oxopentanoic acid + D-Amino acid (R02459, EC 2.6.1.21). Catalysed by D-alanine transaminase: lpa_02202.
  Glutathione <=> Cys-Gly. Glutathione + H2O <=> Cys-Gly + L-Glutamate (R00494, EC 3.4.19.13). Catalysed by gamma-glutamyltranspeptidase / glutathione hydrolase: ggt (lpa_00867).
  Cys-Gly <=> Glycine + L-Cysteine. Cys-Gly + H2O <=> L-Cysteine + Glycine (R00899, EC 3.4.11.1, 3.4.11.2). Catalysed by leucyl aminopeptidase: lpa_03850, pepB (lpa_03854); aminopeptidase N: pepN (lpa_02187), pepN (lpa_04082).
  Glutathione <=> (5-L-Glutamyl)-L-amino acid. Glutathione + L-Amino acid <=> Cys-Gly + (5-L-Glutamyl)-L-amino acid (R01262, EC 2.3.2.2). Catalysed by gamma-glutamyltranspeptidase / glutathione hydrolase: ggt.
  Glutathione <=> R-S-Glutathione. RX + Glutathione <=> Halide + R-S-Glutathione (R03522, EC 2.5.1.18). Catalysed by glutathione S-transferase: gst (lpa_02763).
  R-S-Glutathione <=> R-S-Cysteinylglycine. R-S-Glutathione + H2O <=> R-S-Cysteinylglycine + L-Glutamate (R03916, EC 2.3.2.2). Catalysed by gamma-glutamyltranspeptidase / glutathione hydrolase: ggt.
  R-S-Cysteinylglycine <=> S-Substituted L-cysteine. R-S-Cysteinylglycine + H2O <=> S-Substituted L-cysteine + Glycine (R04951, EC 3.4.11.1, 3.4.11.2). Catalysed by leucyl aminopeptidase: lpa_03850, pepB; aminopeptidase N: pepN.
  Glutathione disulfide <=> Glutathione. 2 Glutathione + NADP+ <=> Glutathione disulfide + NADPH + H+ (R00115, EC 1.8.1.7). Catalysed by glutathione reductase (NADPH): lpa_00909.
  Nitroalkane <=> Nitrite. Ethylnitronate + Oxygen + Reduced FMN <=> Acetaldehyde + Nitrite + FMN + H2O (R00025, EC 1.13.12.16). Catalysed by nitronate monooxygenase: lpa_01770.
  Peptide <=> L-Proline. Peptide + H2O <=> L-Proline + Peptide (R00135, EC 3.4.11.5). Catalysed by proline iminopeptidase: lpa_02663.
  4-Hydroxy-2-oxoglutarate <=> Glyoxylate. 4-Hydroxy-2-oxoglutarate <=> Pyruvate + Glyoxylate (R00470, EC 4.1.3.42). Catalysed by 2-dehydro-3-deoxyphosphogluconate aldolase / (4S)-4-hydroxy-2-oxoglutarate aldolase: eda, lpa_01414.
  L-Asparagine <=> L-Aspartate. L-Asparagine + H2O <=> L-Aspartate + Ammonia (R00485, EC 3.5.1.1). Catalysed by L-asparaginase: ansB (lpa_04175).
  L-Asparagine <=> L-Aspartate. ATP + L-Aspartate + L-Glutamine + H2O <=> AMP + Diphosphate + L-Asparagine + L-Glutamate (R00578, EC 6.3.5.4). Catalysed by asparagine synthase (glutamine-hydrolysing): asnB (lpa_04320).
  ITP <=> IMP. ITP + H2O <=> IMP + Diphosphate (R00720, EC 3.6.1.66). Catalysed by XTP/dITP diphosphohydrolase: lpa_03619.
  ITP <=> IDP. ATP + IDP <=> ADP + ITP (R00722, EC 2.7.4.6). Catalysed by nucleoside-diphosphate kinase: ndk.
  Ethanol <=> Acetaldehyde. Ethanol + NADP+ <=> Acetaldehyde + NADPH + H+ (R00746, EC 1.1.1.2). Catalysed by alcohol dehydrogenase (NADP+): adhP (lpa_00960).
  Ethanol <=> Acetaldehyde. Ethanol + NAD+ <=> Acetaldehyde + NADH + H+ (R00754, EC 1.1.1.1). Catalysed by alcohol dehydrogenase, propanol-preferring: adhP.
  2-(alpha-Hydroxyethyl)thiamine diphosphate <=> Acetaldehyde. Acetaldehyde + Thiamin diphosphate <=> 2-(alpha-Hydroxyethyl)thiamine diphosphate (R00755, EC 4.1.1.1). Catalysed by pyruvate decarboxylase: lpa_01798.
  ADP-ribose <=> D-Ribose 5-phosphate. ADP-ribose + H2O <=> AMP + D-Ribose 5-phosphate (R01054, EC 3.6.1.-). Catalysed by ADP compounds hydrolase: lpa_03370.
  Acyl-[acyl-carrier protein] <=> trans-2,3-Dehydroacyl-[acyl-carrier protein]. Acyl-[acyl-carrier protein] + NADP+ <=> trans-2,3-Dehydroacyl-[acyl-carrier protein] + NADPH + H+ (R01404, EC 1.3.1.10, 1.3.1.104). Catalysed by enoyl-[acyl-carrier protein] reductase I: fabI; enoyl-[acyl-carrier protein] reductase III: lpa_00572.
  Deoxycytidine <=> dCMP. dCMP + H2O <=> Deoxycytidine + Orthophosphate (R01664, EC 3.1.3.5). Catalysed by 5'-nucleotidase: ushA; 5'/3'-nucleotidase: surE.
  Pyridoxal <=> Pyridoxamine. Pyridoxamine + H2O + Oxygen <=> Pyridoxal + Ammonia + Hydrogen peroxide (R01710, EC 1.4.3.5). Catalysed by pyridoxamine 5'-phosphate oxidase: lpa_00854, pdxH.
  Pyridoxal <=> Pyridoxine. Pyridoxine + Oxygen <=> Pyridoxal + Hydrogen peroxide (R01711, EC 1.4.3.5). Catalysed by pyridoxamine 5'-phosphate oxidase: lpa_00854, pdxH.
  (R)-S-Lactoylglutathione <=> (R)-Lactate. (R)-S-Lactoylglutathione + H2O <=> Glutathione + (R)-Lactate (R01736, EC 3.1.2.6). Catalysed by hydroxyacylglutathione hydrolase: gloB (lpa_01928).
  Nicotinamide-beta-riboside <=> Nicotinamide. Nicotinamide-beta-riboside + Orthophosphate <=> Nicotinamide + alpha-D-Ribose 1-phosphate (R02294, EC 2.4.2.1). Catalysed by purine-nucleoside phosphorylase: xapA.
  Nicotinamide-beta-riboside <=> Nicotinamide D-ribonucleotide. Nicotinamide D-ribonucleotide + H2O <=> Nicotinamide-beta-riboside + Orthophosphate (R02323, EC 3.1.3.5). Catalysed by 5'-nucleotidase: ushA; 5'/3'-nucleotidase: surE.
  Nicotinamide D-ribonucleotide <=> NAD+. ATP + Nicotinamide D-ribonucleotide <=> Diphosphate + NAD+ (R00137, EC 2.7.7.18). Catalysed by nicotinate-nucleotide adenylyltransferase: lpa_01987.
  Nicotinamide D-ribonucleotide <=> Nicotinate D-ribonucleotide. Nicotinamide D-ribonucleotide + H2O <=> Nicotinate D-ribonucleotide + Ammonia (R02322, EC 3.5.1.42). Catalysed by nicotinamide-nucleotide amidase: cinA (lpa_02607).
  Deoxycytidine <=> Deoxyuridine. Deoxycytidine + H2O <=> Deoxyuridine + Ammonia (R02485, EC 3.5.4.5). Catalysed by cytidine deaminase: cdd.
  Deoxyuridine <=> dUMP. ATP + Deoxyuridine <=> ADP + dUMP (R02099, EC 2.7.1.21). Catalysed by thymidine kinase: tdk.
  Deoxyuridine <=> dUMP. dUMP + H2O <=> Deoxyuridine + Orthophosphate (R02102, EC 3.1.3.5). Catalysed by 5'-nucleotidase: ushA; 5'/3'-nucleotidase: surE.
  Deoxyuridine <=> Uracil. Deoxyuridine + Orthophosphate <=> Uracil + 2-Deoxy-D-ribose 1-phosphate (R02484, EC 2.4.2.3, 2.4.2.4, 2.4.2.1). Catalysed by uridine phosphorylase: lpa_02079; thymidine phosphorylase: deoA; purine-nucleoside phosphorylase: xapA.
  (R)-S-Lactoylglutathione <=> Methylglyoxal. (R)-S-Lactoylglutathione <=> Glutathione + Methylglyoxal (R02530, EC 4.4.1.5). Catalysed by lactoylglutathione lyase: gloA (lpa_02710).
  beta-D-Fructose 6-phosphate <=> alpha-D-Glucose 6-phosphate. alpha-D-Glucose 6-phosphate <=> beta-D-Fructose 6-phosphate (R02740, EC 5.3.1.9). Catalysed by glucose-6-phosphate isomerase: pgi.
  2-Deoxy-D-ribose 1-phosphate <=> 2-Deoxy-D-ribose 5-phosphate (R02749, EC 5.4.2.7). Catalysed by phosphopentomutase: deoB.
  2-Deoxy-D-ribose 5-phosphate <=> D-Glyceraldehyde 3-phosphate. 2-Deoxy-D-ribose 5-phosphate <=> D-Glyceraldehyde 3-phosphate + Acetaldehyde (R01066, EC 4.1.2.4). Catalysed by deoxyribose-phosphate aldolase: lpa_02099.
  3-Oxoacyl-[acyl-carrier protein] <=> (3R)-3-Hydroxyacyl-[acyl-carrier protein]. (3R)-3-Hydroxyacyl-[acyl-carrier protein] + NADP+ <=> 3-Oxoacyl-[acyl-carrier protein] + NADPH + H+ (R02767, EC 1.1.1.100). Catalysed by 3-oxoacyl-[acyl-carrier protein] reductase: lpa_02052, lpa_03207.
  (3R)-3-Hydroxyacyl-[acyl-carrier protein] <=> trans-2,3-Dehydroacyl-[acyl-carrier protein]. (3R)-3-Hydroxyacyl-[acyl-carrier protein] <=> trans-2,3-Dehydroacyl-[acyl-carrier protein] + H2O (R10208, EC 4.2.1.59). Catalysed by 3-hydroxyacyl-[acyl-carrier-protein] dehydratase: lpa_00768.
  UDP-N-acetylmuramoyl-L-alanine <=> UDP-N-acetylmuramoyl-L-alanyl-D-glutamate. ATP + UDP-N-acetylmuramoyl-L-alanine + D-Glutamate <=> ADP + Orthophosphate + UDP-N-acetylmuramoyl-L-alanyl-D-glutamate (R02783, EC 6.3.2.9). Catalysed by UDP-N-acetylmuramoylalanine--D-glutamate ligase: murD (lpa_03827).
  UDP-N-acetylmuramoyl-L-alanyl-gamma-D-glutamyl-L-lysine <=> UDPMurNAc(oyl-L-Ala-D-gamma-Glu-L-Lys-D-Ala-D-Ala). ATP + UDP-N-acetylmuramoyl-L-alanyl-gamma-D-glutamyl-L-lysine + D-Alanyl-D-alanine <=> ADP + Orthophosphate + UDPMurNAc(oyl-L-Ala-D-gamma-Glu-L-Lys-D-Ala-D-Ala) (R04573, EC 6.3.2.10). Catalysed by UDP-N-acetylmuramoyl-tripeptide--D-alanyl-D-alanine ligase: murF.
  UDPMurNAc(oyl-L-Ala-D-gamma-Glu-L-Lys-D-Ala-D-Ala) <=> MurAc(oyl-L-Ala-D-gamma-Glu-L-Lys-D-Ala-D-Ala)-diphospho-undecaprenol. UDPMurNAc(oyl-L-Ala-D-gamma-Glu-L-Lys-D-Ala-D-Ala) + di-trans,poly-cis-Undecaprenyl phosphate <=> UMP + MurAc(oyl-L-Ala-D-gamma-Glu-L-Lys-D-Ala-D-Ala)-diphospho-undecaprenol (R05629, EC 2.7.8.13). Catalysed by phospho-N-acetylmuramoyl-pentapeptide-transferase: lpa_03828.
  MurAc(oyl-L-Ala-D-gamma-Glu-L-Lys-D-Ala-D-Ala)-diphospho-undecaprenol <=> Undecaprenyl-diphospho-N-acetylmuramoyl-(N-acetylglucosamine)-L-alanyl-gamma-D-glutamyl-L-lysyl-D-alanyl-D-alanine. MurAc(oyl-L-Ala-D-gamma-Glu-L-Lys-D-Ala-D-Ala)-diphospho-undecaprenol + UDP-N-acetyl-alpha-D-glucosamine <=> Undecaprenyl-diphospho-N-acetylmuramoyl-(N-acetylglucosamine)-L-alanyl-gamma-D-glutamyl-L-lysyl-D-alanyl-D-alanine + UDP (R05662, EC 2.4.1.227). Catalysed by UDP-N-acetylglucosamine--N-acetylmuramyl-(pentapeptide) pyrophosphoryl-undecaprenol N-acetylglucosamine transferase: murG.
  XTP <=> Xanthosine 5'-phosphate. XTP + H2O <=> Xanthosine 5'-phosphate + Diphosphate (R02720, EC 3.6.1.66). Catalysed by XTP/dITP diphosphohydrolase: lpa_03619.
  Pantetheine <=> Pantetheine 4'-phosphate. ATP + Pantetheine <=> ADP + Pantetheine 4'-phosphate (R02971, EC 2.7.1.33). Catalysed by type III pantothenate kinase: lpa_01378.
  UDP-N-acetylmuramoyl-L-alanine <=> UDP-N-acetylmuramate. ATP + UDP-N-acetylmuramate + L-Alanine <=> ADP + Orthophosphate + UDP-N-acetylmuramoyl-L-alanine (R03193, EC 6.3.2.8). Catalysed by UDP-N-acetylmuramate--alanine ligase: murC (lpa_03824).
  3'-AMP <=> Adenosine. 3'-AMP + H2O <=> Adenosine + Orthophosphate (R01562, EC 3.1.3.6). Catalysed by 5'/3'-nucleotidase: surE.
  3'-UMP <=> Uridine. 3'-UMP + H2O <=> Uridine + Orthophosphate (R01877, EC 3.1.3.6). Catalysed by 5'/3'-nucleotidase: surE.
  Carbamate <=> Carbamoyl phosphate. ATP + Carbamate <=> ADP + Carbamoyl phosphate (R01395, EC 6.3.5.5). Catalysed by carbamoyl-phosphate synthase large subunit: carB; carbamoyl-phosphate synthase small subunit: carA.
  L-Selenocysteine <=> L-Alanine + Hydrogen selenide. L-Selenocysteine + Reduced acceptor <=> Hydrogen selenide + L-Alanine + Acceptor (R03599, EC 4.4.1.16). Catalysed by cysteine desulfurase / selenocysteine lyase: lpa_00949.
  Glutaminyl-tRNA <=> L-Glutamine. ATP + L-Glutamine + tRNA(Gln) <=> AMP + Diphosphate + Glutaminyl-tRNA (R03652, EC 6.1.1.18). Catalysed by glutaminyl-tRNA synthetase: glnS (lpa_01945).
  Aminoacetone <=> Methylglyoxal. Aminoacetone + H2O + Oxygen <=> Methylglyoxal + Ammonia + Hydrogen peroxide (R02529, EC 1.4.3.21). Catalysed by primary-amine oxidase: tynA.
  Phylloquinone <=> Phylloquinol. Phylloquinone + NADH + H+ <=> Phylloquinol + NAD+ (R03816, EC 1.6.5.2). Catalysed by NAD(P)H dehydrogenase (quinone): wrbA.
  Glutaminyl-tRNA <=> L-Glutamyl-tRNA(Gln). Glutaminyl-tRNA + L-Glutamate + Orthophosphate + ADP <=> L-Glutamyl-tRNA(Gln) + L-Glutamine + ATP + H2O (R03905, EC 6.3.5.7). Catalysed by aspartyl-tRNA(Asn)/glutamyl-tRNA(Gln) amidotransferase subunit A: gatA (lpa_02519); aspartyl-tRNA(Asn)/glutamyl-tRNA(Gln) amidotransferase subunit B: gatB (lpa_02520); aspartyl-tRNA(Asn)/glutamyl-tRNA(Gln) amidotransferase subunit C: gatC (lpa_02517).
  3'-CMP <=> Cytidine. 3'-CMP + H2O <=> Cytidine + Orthophosphate (R02370, EC 3.1.3.6). Catalysed by 5'/3'-nucleotidase: surE.
  3-Hydroxyisovaleryl-CoA <=> 3-Methylcrotonyl-CoA. 3-Hydroxyisovaleryl-CoA <=> 3-Methylcrotonyl-CoA + H2O (R04137, EC 4.2.1.17). Catalysed by 3-hydroxyacyl-CoA dehydrogenase / enoyl-CoA hydratase / 3-hydroxybutyryl-CoA epimerase: yfcX.
  (2S,3S)-3-Hydroxy-2-methylbutanoyl-CoA <=> 2-Methylacetoacetyl-CoA. (2S,3S)-3-Hydroxy-2-methylbutanoyl-CoA + NAD+ <=> 2-Methylacetoacetyl-CoA + NADH + H+ (R04203, EC 1.1.1.35). Catalysed by 3-hydroxyacyl-CoA dehydrogenase / enoyl-CoA hydratase / 3-hydroxybutyryl-CoA epimerase: yfcX.
  (2S,3S)-3-Hydroxy-2-methylbutanoyl-CoA <=> 2-Methylbut-2-enoyl-CoA. (2S,3S)-3-Hydroxy-2-methylbutanoyl-CoA <=> 2-Methylbut-2-enoyl-CoA + H2O (R04204, EC 4.2.1.17). Catalysed by 3-hydroxyacyl-CoA dehydrogenase / enoyl-CoA hydratase / 3-hydroxybutyryl-CoA epimerase: yfcX.
  L-Selenocystathionine <=> Selenohomocysteine. L-Selenocystathionine + H2O <=> Selenohomocysteine + Ammonia + Pyruvate (R04941, EC 4.4.1.13). Catalysed by cysteine-S-conjugate beta-lyase: metC.
  L-Selenomethionine <=> Selenomethionyl-tRNA(Met). ATP + L-Selenomethionine + tRNA(Met) <=> AMP + Diphosphate + Selenomethionyl-tRNA(Met) (R04773, EC 6.1.1.10). Catalysed by methionyl-tRNA synthetase: metG (lpa_04190).
  Guanosine 3'-phosphate <=> Guanosine. Guanosine 3'-phosphate + H2O <=> Guanosine + Orthophosphate (R02148, EC 3.1.3.6). Catalysed by 5'/3'-nucleotidase: surE.
  trans-3-Chloroallyl aldehyde <=> trans-3-Chloro-2-propene-1-ol. trans-3-Chloro-2-propene-1-ol + NAD+ <=> trans-3-Chloroallyl aldehyde + NADH + H+ (R05233, EC 1.1.1.1). Catalysed by alcohol dehydrogenase, propanol-preferring: adhP.
  cis-3-Chloroallyl aldehyde <=> cis-3-Chloro-2-propene-1-ol. cis-3-Chloro-2-propene-1-ol + NAD+ <=> cis-3-Chloroallyl aldehyde + NADH + H+ (R05234, EC 1.1.1.1). Catalysed by alcohol dehydrogenase, propanol-preferring: adhP.
  cis-2-Chloro-4-carboxymethylenebut-2-en-1,4-olide <=> 2-Chloromaleylacetate. cis-2-Chloro-4-carboxymethylenebut-2-en-1,4-olide + H2O <=> 2-Chloromaleylacetate (R05511, EC 3.1.1.45). Catalysed by carboxymethylenebutenolidase: lpa_02362.
  4-Fluoromuconolactone <=> 2-Maleylacetate. 4-Fluoromuconolactone + H2O <=> 2-Maleylacetate + Hydrofluoric acid (R08121, EC 3.1.1.45). Catalysed by carboxymethylenebutenolidase: lpa_02362.
  1D-chiro-Inositol <=> 1-Keto-D-chiro-inositol. 1D-chiro-Inositol + NAD+ <=> 1-Keto-D-chiro-inositol + NADH + H+ (R09951, EC 1.1.1.369). Catalysed by myo-inositol 2-dehydrogenase / D-chiro-inositol 1-dehydrogenase: lpa_02388.
  L-Allothreonine <=> L-2-Amino-3-oxobutanoic acid. L-Allothreonine + NADP+ <=> L-2-Amino-3-oxobutanoic acid + NADPH + H+ (R10851, EC 1.1.1.381). Catalysed by 3-hydroxy acid dehydrogenase / malonic semialdehyde reductase: lpa_00494.
  (S)-2-Aminobutanoate <=> gamma-L-Glutamyl-L-2-aminobutyrate. ATP + L-Glutamate + (S)-2-Aminobutanoate <=> ADP + Orthophosphate + gamma-L-Glutamyl-L-2-aminobutyrate (R10993, EC 6.3.2.2). Catalysed by glutamate---cysteine ligase: lpa_02669.
  gamma-L-Glutamyl-L-2-aminobutyrate <=> Ophthalmate. ATP + gamma-L-Glutamyl-L-2-aminobutyrate + Glycine <=> ADP + Orthophosphate + Ophthalmate (R10994, EC 6.3.2.3). Catalysed by glutathione synthase: lpa_02668.
  H. pylori KDO2-lipid IVA <=> Stearoyl-KDO2-lipid IVA. Octadecanoyl-[acyl-carrier protein] + H. pylori KDO2-lipid IVA <=> Stearoyl-KDO2-lipid IVA + Acyl-carrier protein (R12193, EC 2.3.1.-). Catalysed by Kdo2-lipid IVA lauroyltransferase/acyltransferase: htrB, lpa_04304, waaM.
  Acyl-[acyl-carrier protein] <=> Acyl phosphate. Acyl-[acyl-carrier protein] + Orthophosphate <=> Acyl phosphate + Acyl-carrier protein (R12240, EC 2.3.1.274). Catalysed by phosphate acyltransferase: lpa_02049.
  Acyl-[acyl-carrier protein] + Malonyl-[acyl-carrier protein] <=> 3-Oxoacyl-[acyl-carrier protein] + CO2 + Acyl-carrier protein (R02768, EC 2.3.1.179, 2.3.1.41). Catalysed by 3-oxoacyl-[acyl-carrier-protein] synthase I: fabFc, fabFn; 3-oxoacyl-[acyl-carrier-protein] synthase II: fabB, lpa_02821.

Other genes on the map
  qcrA (lpa_03947): ubiquinol-cytochrome c reductase iron-sulfur subunit [K00411; EC 7.1.1.8]
  qcrB (lpa_03946): ubiquinol-cytochrome c reductase cytochrome b subunit [K00412]
  petC (lpa_03945): ubiquinol-cytochrome c reductase cytochrome c1 subunit [K00413]
  lpa_00440: stearoyl CoA 9-desaturase [K00507; EC 1.14.19.1]
  oLE1 (lpa_00882): stearoyl-CoA desaturase [K00507; EC 1.14.19.1]
  lpa_01628: hypothetical protein [K02108]
  atpB (lpa_04377): F-type H -transporting ATPase a chain [K02108]
  atpF (lpa_01626): F-type H -transporting ATPase b chain [K02109]
  atpF (lpa_04374): F-type H -transporting ATPase b chain [K02109]
  lpa_01627: ATP synthase C subunit (H transporting ATP synthase) [K02110]
  atpE (lpa_04376): F-type H -transporting ATPase c chain [K02110]
  atpA (lpa_01625): F-type H -transporting ATPase alpha chain [K02111; EC 7.1.2.2, 7.2.2.1]
  atpA (lpa_04372): F-type H -transporting ATPase alpha chain [K02111; EC 7.1.2.2, 7.2.2.1]
  atpD (lpa_01632): F-type H -transporting ATPase beta chain [K02112; EC 7.1.2.2, 7.2.2.1]
  atpD (lpa_04369): F-type H -transporting ATPase beta chain [K02112; EC 7.1.2.2, 7.2.2.1]
  atpH (lpa_04373): F-type H -transporting ATPase delta chain [K02113]
  atpC (lpa_01631): F-type H -transporting ATPase epsilon chain [K02114]
  atpC (lpa_04368): F-type H -transporting ATPase epsilon chain [K02114]
  atpG (lpa_01623): F-type H -transporting ATPase gamma chain [K02115]
  lpa_04370: F-type H -transporting ATPase gamma chain [K02115]
  lpa_04226: cytochrome c oxidase subunit XI assembly protein [K02258]
  cyoB (lpa_04227): cytochrome c oxidase subunit I [K02274; EC 7.1.1.9]
  cyoA (lpa_04228): cytochrome c oxidase subunit II [K02275; EC 7.1.1.9]
  lpa_04225: cytochrome c oxidase subunit III [K02276; EC 7.1.1.9]
  lpa_01251: O-antigen biosynthesis protein [K02847; EC 2.4.99.26]
  lpa_01385: cell division protein FtsI (penicillin binding protein 3) [K03587; EC 3.4.16.4]
  ndh (lpa_01051): NADH dehydrogenase, FAD-containing subunit [K03885; EC 1.6.5.9]
  mrcA (lpa_01396): Membrane carboxypeptidase/penicillin-binding protein [K05366; EC 2.4.99.28, 3.4.16.4]
  pbpC (lpa_02404): Membrane carboxypeptidase/penicillin-binding protein PbpC [K05367; EC 2.4.99.28]
  mrdA (lpa_02026): penicillin binding protein [K05515; EC 3.4.16.4]
  dacC (lpa_02201): D-alanyl-D-alanine carboxypeptidase [K07258; EC 3.4.16.4]
  dacB (lpa_03787): D-alanyl-D-alanine carboxypeptidase (penicillin-binding protein 4) [K07259; EC 3.4.16.4, 3.4.21.-]

Modules complete in this genome
  Shikimate pathway, phosphoenolpyruvate + erythrose-4P => chorismate (M00022)
  Tryptophan biosynthesis, chorismate => tryptophan (M00023)
  C10-C20 isoprenoid biosynthesis, bacteria (M00364)
  Histidine biosynthesis, PRPP => histidine (M00026)
  Adenine ribonucleotide biosynthesis, IMP => ADP,ATP (M00049)
  Guanine ribonucleotide biosynthesis, IMP => GDP,GTP (M00050)
  Pyrimidine ribonucleotide biosynthesis, UMP => UDP/UTP,CDP/CTP (M00052)
  Deoxyribonucleotide biosynthesis, ADP/GDP/CDP/UDP => dATP/dGTP/dCTP/dUTP (M00053)
  beta-Oxidation, acyl-CoA synthesis (M00086)
  CMP-KDO biosynthesis, ribulose-5P => CMP-KDO (M00063)
  Histidine degradation, histidine => N-formiminoglutamate => glutamate (M00045)
  NADH:quinone oxidoreductase, prokaryotes (M00144)
  Succinate dehydrogenase, prokaryotes (M00149)
  Citrate cycle, first carbon oxidation, oxaloacetate => 2-oxoglutarate (M00010)
  Citrate cycle, second carbon oxidation, 2-oxoglutarate => oxaloacetate (M00011)
  Glycolysis, core module involving three-carbon compounds (M00002)
  PRPP biosynthesis, ribose-5P => PRPP (M00005)
  Glycolysis (Embden-Meyerhof pathway), glucose => pyruvate (M00001)
  NAD biosynthesis, aspartate => quinolinate => NAD (M00115)
  Glutathione biosynthesis, glutamate => glutathione (M00118)
  Entner-Doudoroff pathway, glucose-6P => glyceraldehyde-3P + pyruvate (M00008)
  Citrate cycle (TCA cycle, Krebs cycle) (M00009)
  Proline biosynthesis, glutamate => proline (M00015)
  Lysine biosynthesis, succinyl-DAP pathway, aspartate => lysine (M00016)
  Coenzyme A biosynthesis, pantothenate => CoA (M00120)
  Heme biosynthesis, plants and bacteria, glutamate => heme (M00121)
  Biotin biosynthesis, pimeloyl-ACP/CoA => biotin (M00123)
  Cytochrome bc1 complex respiratory unit (M00151)
  Cytochrome c oxidase, prokaryotes (M00155)
  Glycine cleavage system (M00621)
  Pimeloyl-ACP biosynthesis, BioC-BioH pathway, malonyl-ACP => pimeloyl-ACP (M00572)
  F-type ATPase, prokaryotes and chloroplasts (M00157)
  Phosphate acetyltransferase-acetate kinase pathway, acetyl-CoA => acetate (M00579)
  Fatty acid biosynthesis, initiation (M00082)
  Fatty acid biosynthesis, elongation (M00083)
  CAM (Crassulacean acid metabolism), dark (M00168)
  Pyruvate oxidation, pyruvate => acetyl-CoA (M00307)
  beta-Oxidation (M00087)
  Phosphatidylcholine (PC) biosynthesis, PE => PC (M00091)
  Phosphatidylethanolamine (PE) biosynthesis, PA => PS => PE (M00093)
  Arginine biosynthesis, ornithine => arginine (M00844)
  dTDP-L-Rha biosynthesis, Glc-1P => dTDP-L-Rha (M00793)
  Lipoic acid biosynthesis, plants and bacteria, octanoyl-ACP => dihydrolipoyl-E2/H (M00881)
  Pyrimidine deoxyribonucleotide biosynthesis, UDP => dTTP (M00938)
  Proline degradation, proline => glutamate (M00970)
  UDP-GlcNAc biosynthesis, prokaryotes, Fru-6P => UDP-GlcNAc (M00909)
  UDP-MurNAc biosynthesis, Fru-6P => UDP-MurNAc (M00995)
  PreQ1 biosynthesis, GTP => 7-Aminomethyl-7-deazaguanine (M00988)
  CMP-Leg5Ac7Ac biosynthesis, UDP-BacNAc4NAc => CMP-Leg5Ac7Ac (M01011)
  Methylcitrate cycle (M00982)
  GDP-Man biosynthesis, Fru-6P => GDP-Man (M01000)
